Cardiolipin Biosynthesis CL(10:0/13:0/i-21:0/22:0) (SMP0177407, PW179099)

Organism: Homo sapiens
Category: Metabolic

Summary:
Cardiolipin (CL) is an important component of the inner mitochondrial membrane where it constitutes about 20% of the total lipid composition. It is essential for the optimal function of numerous enzymes that are involved in mitochondrial energy metabolism (Wikipedia). Cardiolipin biosynthesis occurs mainly in the mitochondria, but there also exists an alternative synthesis route for CDP-diacylglycerol that takes place in the endoplasmic reticulum. This second route may supplement this pathway. All membrane-localized enzymes are coloured dark green in the image. First, dihydroxyacetone phosphate (or glycerone phosphate) from glycolysis is used by the cytosolic enzyme glycerol-3-phosphate dehydrogenase [NAD(+)] to synthesize sn-glycerol 3-phosphate. Second, the mitochondrial outer membrane enzyme glycerol-3-phosphate acyltransferase esterifies an acyl-group to the sn-1 position of sn-glycerol 3-phosphate to form 1-acyl-sn-glycerol 3-phosphate (lysophosphatidic acid or LPA). Third, the enzyme 1-acyl-sn-glycerol-3-phosphate acyltransferase converts LPA into phosphatidic acid (PA or 1,2-diacyl-sn-glycerol 3-phosphate) by esterifying an acyl-group to the sn-2 position of the glycerol backbone. PA is then transferred to the inner mitochondrial membrane to continue cardiolipin synthesis. Fourth, magnesium-dependent phosphatidate cytidylyltransferase catalyzes the conversion of PA into CDP-diacylglycerol. Fifth, CDP-diacylglycerol--glycerol-3-phosphate 3-phosphatidyltransferase synthesizes phosphatidylglycerophosphate (PGP). Sixth, phosphatidylglycerophosphatase and protein-tyrosine phosphatase dephosphorylates PGP to form phosphatidylglycerol (PG). Last, cardiolipin synthase catalyzes the synthesis of cardiolipin by transferring a phosphatidyl group from a second CDP-diacylglycerol to PG. It requires a divalent metal cation cofactor.

References:
PMID 16678169, PMID 21173190, PMID 22409430, PMID 18238778, PMID 16460752, PMID 24549054, PMID 7772607, PMID 14702039, PMID 17974005